Amino sugar and nucleotide sugar metabolism in Ectopseudomonas mendocina ymp
Subsystem of KBase model GCF_000016565.1, a genome-scale metabolic model of Ectopseudomonas mendocina ymp. It holds 8 reactions and 10 genes.
The model file names no subsystems; reactions are grouped by the subsystem or pathway that their identifiers have in BiGG, VMH, KEGG or MetaCyc, so a group may be only a fragment of its pathway.

- NADP + UDP-MurNAc ⇌ NADPH + H+ + UDP-N-acetylglucosamine enolpyruvate in the cytosol. UDP-N-acetylmuramate:NADP+ oxidoreductase (EC 1.1.1.158, 1.3.1.98), encoded by PMEN_RS08110. KEGG R03192.
- UDP-N-acetylglucosamine + Phosphoenolpyruvate ⇌ Phosphate + UDP-N-acetylglucosamine enolpyruvate in the cytosol. Phosphoenolpyruvate:UDP-N-acetyl-D-glucosamine 1-carboxyvinyl-transferase (EC 2.5.1.7), encoded by PMEN_RS04390. KEGG R00660.
- Acetyl-CoA + D-Glucosamine1-phosphate → CoA + H+ + N-Acetyl-D-glucosamine1-phosphate in the cytosol. Acetyl-CoA:D-glucosamine-1-phosphate N-acetyltransferase (EC 2.3.1.157), encoded by PMEN_RS23205. KEGG R05332.
- UTP + N-Acetyl-D-glucosamine1-phosphate ⇌ PPi + UDP-N-acetylglucosamine in the cytosol. UTP:N-acetyl-alpha-D-glucosamine-1-phosphate uridylyltransferase (EC 2.7.7.23), encoded by PMEN_RS23205. KEGG R00416.
- H2O + UDP-N-acetylglucosamine → UDP + N-Acetyl-D-mannosamine in the cytosol. UDP-N-acetyl-D-glucosamine 2-epimerase (EC 3.2.1.183, 5.1.3.14), encoded by PMEN_RS08570 and PMEN_RS09405. KEGG R00414.
- UDP-N-acetylglucosamine ⇌ UDP-N-acetyl-D-galactosamine in the cytosol. UDP-N-acetyl-D-glucosamine 4-epimerase (EC 5.1.3.2, 5.1.3.7), encoded by PMEN_RS19485 and PMEN_RS09410 and PMEN_RS11795 and PMEN_RS00375. KEGG R00418.
- UDP-N-acetylglucosamine ⇌ UDP-N-acetyl-D-mannosamine in the cytosol. UDP-N-acetyl-D-glucosamine 2-epimerase (EC 5.1.3.14), encoded by PMEN_RS08570 and PMEN_RS09405. KEGG R00420.
- D-Glucosamine1-phosphate ⇌ D-Glucosamine phosphate in the cytosol. D-Glucosamine 1-phosphate 1,6-phosphomutase (EC 5.4.2.10), encoded by PMEN_RS18180. KEGG R02060.

Genes: PMEN_RS08570, PMEN_RS09405, PMEN_RS19485, PMEN_RS09410, PMEN_RS11795, PMEN_RS00375, PMEN_RS08110, PMEN_RS04390, PMEN_RS23205, PMEN_RS18180